MetaCyc:TCA cycle variation V (plant) in an organism or community that the file does not name
Subsystem of Model Exported from COBRA Toolbox (emilpaulitz/PCM), a genome-scale metabolic model of an organism or community that the file does not name. It holds 4 reactions and 7 genes.

1. (S)-malate:NAD+ oxidoreductase (R00342), EC 1.1.1.37
   NAD+ + Malate <-> NADH + Oxaloacetate + H+, proton  (chloroplast)
   Genes: Lj0g3v0169339.1 or Lj4g3v1635340.1

2. acetyl-CoA:oxaloacetate C-acetyltransferase (thioester-hydrolysing) (R00351), EC 2.3.3.1, 2.3.3.3, 2.3.3.5, 2.3.3.16
   H2O, water + [FA0705] CoA 2:0 [Acetyl coenzyme A] + Oxaloacetate -> CoA + H+, proton + Citrate  (chloroplast)

3. citrate hydro-lyase (cis-aconitate-forming) (R01325), EC 4.2.1.3
   Citrate <-> H2O, water + cis-Aconitate  (chloroplast)
   Genes: Lj0g3v0329499.2 or Lj0g3v0329499.4 or Lj3g3v2905120.2 or Lj3g3v2905120.3

4. 2-oxoglutarate:NAD+ 2-oxidoreductase (CoA-succinylating); (R08549), EC 1.2.1.105
   NAD+ + CoA + alpha-Ketoglutarate, 2-Oxoglutarate -> NADH + CO2, carbon dioxide + H+, proton + Succinyl-CoA  (chloroplast)
   Genes: Lj4g3v2268720.1
   Note: Evidence and GPR from Uniprot or BRENDA